Riboflavin metabolism in Prevotella veroralis DSM 19559 JCM 6290
Subsystem of EMBL GEMs Prevotella veroralis DSM 19559 JCM 6290, a genome-scale metabolic model of Prevotella veroralis DSM 19559 JCM 6290. It holds 3 reactions and 4 genes.
The model file names no subsystems; reactions are grouped by the subsystem or pathway that their identifiers have in BiGG, VMH, KEGG or MetaCyc, so a group may be only a fragment of its pathway.

1. ACP1 FMN (ACP1_FMN), EC 3.1.3.2
   FMN + H2O => Phosphate + Riboflavin  (cytosol)
   Genes: WP_018910567.1

2. GTP cyclohydrolase II (GTPCII)
   GTP + 3 H2O => Formate + 2 H+ + Diphosphate + 2 5 Diamino 6 hydroxy 4 5 phosphoribosylamino pyrimidine  (cytosol)
   Genes: WP_004384691.1 or WP_018910365.1

3. Diaminohydroxyphosphoribosylaminopyrimidine deaminase (DHPPDA)
   H+ + H2O + 2 5 Diamino 6 hydroxy 4 5 phosphoribosylamino pyrimidine => 5-Amino-6-(5'-phosphoribosylamino)uracil + Ammonium  (cytosol)
   Genes: WP_018910967.1

Genes: WP_018910567.1, WP_018910967.1, WP_004384691.1, WP_018910365.1